AGORA2 Escherichia coli ATCC 700728: ROS detoxification
Organism: Escherichia coli ATCC 700728
3 reactions and 12 genes.

1. Superoxide Dismutase, EC 1.15.1.1
   2 H+ + 2 superoxide -> Hydrogen peroxide + O2  (cytosol)
   Genes: BC33_RS02535 or (BC33_RS13955 or WP_000007283.1) or (BC33_RS14000 or BC33_RS17015) or WP_001297064.1 or WP_001296937.1

2. hydrogen peroxide reductase (thioredoxin), EC 1.11.1.7
   Hydrogen peroxide + Reduced thioredoxin -> 2 H2O + Oxidized thioredoxin  (cytosol)
   Genes: BC33_RS03340

3. Hydrogen-Peroxide:Hydrogen-Peroxide Oxidoreductase Ec:1.11.1.6
   2 Hydrogen peroxide -> 2 H2O + O2  (cytosol)
   Genes: (BC33_RS23095 or WP_000488340.1 or BC33_RS02310 or BC33_RS13580) or (BC33_RS13580 or BC33_RS02310 or WP_000488340.1 or BC33_RS23095)